AGORA2 Escherichia coli MP021561 3: Purine synthesis
Organism: Escherichia coli MP021561 3
13 reactions and 13 genes.

1. adenylsuccinate lyase, EC 4.3.2.2
   N6-(1,2-Dicarboxyethyl)-AMP <=> AMP + Fumarate  (cytosol)
   Genes: (ECMP0215613_RS09385 or WP_000423719.1) or (ECMP0215613_RS09385 or WP_000423719.1)

2. adenylosuccinate lyase, EC 4.3.2.2
   (S)-2-[5-Amino-1-(5-phospho-D-ribosyl)imidazole-4-carboxamido]succinate <=> 5-Amino-1-(5-Phospho-D-ribosyl)imidazole-4-carboxamide + Fumarate  (cytosol)
   Genes: (WP_000423719.1 or ECMP0215613_RS09385) or (WP_000423719.1 or ECMP0215613_RS09385)

3. Phosphoribosylaminoimidazolecarboxamide Formyltransferase, EC 2.1.2.3
   10-Formyltetrahydrofolate + 5-Amino-1-(5-Phospho-D-ribosyl)imidazole-4-carboxamide <=> 5-Formamido-1-(5-phospho-D-ribosyl)imidazole-4-carboxamide + 5,6,7,8-Tetrahydrofolate  (cytosol)
   Genes: 1116137.3.4916_12.peg

4. IMP Cyclohydrolase, EC 2.1.2.3, 3.5.4.10
   Water + IMP <=> 5-Formamido-1-(5-phospho-D-ribosyl)imidazole-4-carboxamide  (cytosol)
   Genes: 1116137.3.4916_12.peg

5. Glutamine Phosphoribosyldiphosphate Amidotransferase, EC 2.4.2.14
   L-glutamine + Water + 5-Phospho-alpha-D-ribose 1-diphosphate => L-glutamate + Diphosphate + 5-Phospho-beta-D-ribosylamine  (cytosol)
   Genes: 1116137.3.2967.peg

6. phosphoribosylglycinamide synthetase, EC 6.3.4.13
   ATP + Glycine + 5-Phospho-beta-D-ribosylamine => ADP + N1-(5-Phospho-D-ribosyl)glycinamide + proton + hydrogenphosphate  (cytosol)
   Genes: 1116137.3.4915.peg

7. phosphoribosylglycinamide formyltransferase, irreversible, EC 2.1.2.2
   10-Formyltetrahydrofolate + N1-(5-Phospho-D-ribosyl)glycinamide => N2-Formyl-N1-(5-phospho-D-ribosyl)glycinamide + proton + 5,6,7,8-Tetrahydrofolate  (cytosol)
   Genes: 1116137.3.2584_4.peg or 1116137.3.3140_3.peg

8. Phosphoribosylformylglycinamidine Synthase, EC 6.3.5.3
   ATP + N2-Formyl-N1-(5-phospho-D-ribosyl)glycinamide + L-glutamine + Water => ADP + 2-(Formamido)-N1-(5-phospho-D-ribosyl)acetamidine + L-glutamate + proton + hydrogenphosphate  (cytosol)
   Genes: 1116137.3.3202_5_6.peg or 1116137.3.3202_5_6.peg

9. phosphoribosylaminoimidazole synthase, EC 6.3.3.1
   ATP + 2-(Formamido)-N1-(5-phospho-D-ribosyl)acetamidine => ADP + 5-amino-1-(5-phospho-D-ribosyl)imidazole + 2 proton + hydrogenphosphate  (cytosol)
   Genes: 1116137.3.3139_8.peg

10. Phosphoribosylaminoimidazole carboxylase, EC 4.1.1.21
   5-amino-1-(5-phospho-D-ribosyl)imidazole + ATP + Bicarbonate => 5-amino-1-(5-phospho-D-ribosyl)imidazole-4-carboxylate + ADP + proton + hydrogenphosphate  (cytosol)
   Genes: 1116137.3.1131_9.peg

11. phosphoribosylaminoimidazolesuccinocarboxamide synthase, EC 6.3.2.6
   5-amino-1-(5-phospho-D-ribosyl)imidazole-4-carboxylate + L-aspartate + ATP => (S)-2-[5-Amino-1-(5-phospho-D-ribosyl)imidazole-4-carboxamido]succinate + ADP + proton + hydrogenphosphate  (cytosol)
   Genes: 1116137.3.3112_10.peg

12. GAR transformylase-T, EC 2.1.2.-
   ATP + Formate + N1-(5-Phospho-D-ribosyl)glycinamide => ADP + N2-Formyl-N1-(5-phospho-D-ribosyl)glycinamide + proton + hydrogenphosphate  (cytosol)
   Genes: ECMP0215613_RS13100

13. Insosine Kinase, EC 2.7.1.73
   ATP + Inosine => ADP + proton + IMP  (cytosol)
   Genes: ECMP0215613_RS05510

Genes: ECMP0215613_RS09385, WP_000423719.1, 1116137.3.4916_12.peg, 1116137.3.1131_9.peg, 1116137.3.2584_4.peg, 1116137.3.3140_3.peg, ECMP0215613_RS13100, 1116137.3.2967.peg, ECMP0215613_RS05510, 1116137.3.4915.peg, 1116137.3.3139_8.peg, 1116137.3.3112_10.peg, 1116137.3.3202_5_6.peg